# Biosynthesis of secondary metabolites - Hyphomonas neptunium (part 1 of 2)
KEGG pathway hne01110
Organism: Hyphomonas neptunium (Prokaryotes > Bacteria > Alphaproteobacteria > Hyphomonas)
Derived from the reference map by orthology, which does not show that the pathway is active here.
Class: Pathway map

Valine/isoleucine biosynthesis, pyruvate => valine / 2-oxobutanoate => isoleucine (module M00019, complete in this genome):
Step 1: Pyruvate <=> (S)-2-Acetolactate. (S)-2-Acetolactate + CO2 <=> 2 Pyruvate (R00226, EC 2.2.1.6). Catalysed by acetolactate synthase I/II/III large subunit: ilvB (HNE_0451), HNE_0865, HNE_2213, HNE_2501; acetolactate synthase I/III small subunit: ilvN (HNE_0449).
Step 2: (S)-2-Acetolactate <=> 3-Hydroxy-3-methyl-2-oxobutanoic acid (R05071, EC 1.1.1.86). Catalysed by ketol-acid reductoisomerase: ilvC (HNE_0447).
Step 3: 3-Hydroxy-3-methyl-2-oxobutanoic acid <=> (R)-2,3-Dihydroxy-3-methylbutanoate. (R)-2,3-Dihydroxy-3-methylbutanoate + NADP+ <=> 3-Hydroxy-3-methyl-2-oxobutanoic acid + NADPH + H+ (R04440, EC 1.1.1.86). Catalysed by ketol-acid reductoisomerase: ilvC.
* Alternative to steps 2-3: (S)-2-Acetolactate => (R)-2,3-Dihydroxy-3-methylbutanoate. (R)-2,3-Dihydroxy-3-methylbutanoate + NADP+ <=> (S)-2-Acetolactate + NADPH + H+ (R04439, EC 1.1.1.86). Catalysed by ketol-acid reductoisomerase: ilvC.
Step 4: (R)-2,3-Dihydroxy-3-methylbutanoate <=> 3-Methyl-2-oxobutanoic acid. (R)-2,3-Dihydroxy-3-methylbutanoate <=> 3-Methyl-2-oxobutanoic acid + H2O (R04441, EC 4.2.1.9). Catalysed by dihydroxy-acid dehydratase: ilvD (HNE_1411).
Step 5: 3-Methyl-2-oxobutanoic acid <=> L-Valine. L-Valine + 2-Oxoglutarate <=> 3-Methyl-2-oxobutanoic acid + L-Glutamate (R01214, EC 2.6.1.42). Catalysed by branched-chain amino acid aminotransferase: HNE_2367, ilvE (HNE_3091), HNE_3205.
Step 6: New starting compound: 2-Oxobutanoate <=> (S)-2-Aceto-2-hydroxybutanoate. Pyruvate + 2-Oxobutanoate <=> (S)-2-Aceto-2-hydroxybutanoate + CO2 (R08648, EC 2.2.1.6). Catalysed by acetolactate synthase I/II/III large subunit: ilvB, HNE_0865, HNE_2213, HNE_2501; acetolactate synthase I/III small subunit: ilvN.
Step 7: (S)-2-Aceto-2-hydroxybutanoate <=> (R)-3-Hydroxy-3-methyl-2-oxopentanoate (R05069, EC 1.1.1.86). Catalysed by ketol-acid reductoisomerase: ilvC.
Step 8: (R)-3-Hydroxy-3-methyl-2-oxopentanoate <=> (R)-2,3-Dihydroxy-3-methylpentanoate. (R)-2,3-Dihydroxy-3-methylpentanoate + NADP+ <=> (R)-3-Hydroxy-3-methyl-2-oxopentanoate + NADPH + H+ (R05068, EC 1.1.1.86). Catalysed by ketol-acid reductoisomerase: ilvC.
Step 9: (R)-2,3-Dihydroxy-3-methylpentanoate <=> (S)-3-Methyl-2-oxopentanoic acid. (R)-2,3-Dihydroxy-3-methylpentanoate <=> (S)-3-Methyl-2-oxopentanoic acid + H2O (R05070, EC 4.2.1.9). Catalysed by dihydroxy-acid dehydratase: ilvD.
Step 10: (S)-3-Methyl-2-oxopentanoic acid <=> L-Isoleucine. L-Isoleucine + 2-Oxoglutarate <=> (S)-3-Methyl-2-oxopentanoic acid + L-Glutamate (R02199, EC 2.6.1.42). Catalysed by branched-chain amino acid aminotransferase: HNE_2367, ilvE, HNE_3205.

Shikimate pathway, phosphoenolpyruvate + erythrose-4P => chorismate (module M00022, complete in this genome):
Step 1: Phosphoenolpyruvate + D-Erythrose 4-phosphate <=> 2-Dehydro-3-deoxy-D-arabino-heptonate 7-phosphate. Phosphoenolpyruvate + D-Erythrose 4-phosphate + H2O <=> 2-Dehydro-3-deoxy-D-arabino-heptonate 7-phosphate + Orthophosphate (R01826, EC 2.5.1.54). Catalysed by 3-deoxy-7-phosphoheptulonate synthase: HNE_0709.
Step 2: 2-Dehydro-3-deoxy-D-arabino-heptonate 7-phosphate <=> 3-Dehydroquinate. 2-Dehydro-3-deoxy-D-arabino-heptonate 7-phosphate <=> 3-Dehydroquinate + Orthophosphate (R03083, EC 4.2.3.4). Catalysed by 3-dehydroquinate synthase: aroB (HNE_0082).
Step 3: 3-Dehydroquinate <=> 3-Dehydroshikimate. 3-Dehydroquinate <=> 3-Dehydroshikimate + H2O (R03084, EC 4.2.1.10). Catalysed by 3-dehydroquinate dehydratase II: aroQ (HNE_2248).
Step 4: 3-Dehydroshikimate <=> Shikimate. Shikimate + NADP+ <=> 3-Dehydroshikimate + NADPH + H+ (R02413, EC 1.1.1.25). Catalysed by shikimate dehydrogenase: aroE (HNE_0003).
Step 5: Shikimate <=> Shikimate 3-phosphate. ATP + Shikimate <=> ADP + Shikimate 3-phosphate (R02412, EC 2.7.1.71). Catalysed by shikimate kinase: aroK (HNE_0081).
Step 6: Shikimate 3-phosphate <=> 5-O-(1-Carboxyvinyl)-3-phosphoshikimate. Phosphoenolpyruvate + Shikimate 3-phosphate <=> Orthophosphate + 5-O-(1-Carboxyvinyl)-3-phosphoshikimate (R03460, EC 2.5.1.19). Catalysed by 3-phosphoshikimate 1-carboxyvinyltransferase: aroA (HNE_0195).
Step 7: 5-O-(1-Carboxyvinyl)-3-phosphoshikimate <=> Chorismate. 5-O-(1-Carboxyvinyl)-3-phosphoshikimate <=> Chorismate + Orthophosphate (R01714, EC 4.2.3.5). Catalysed by chorismate synthase: aroC (HNE_0823).

Tryptophan biosynthesis, chorismate => tryptophan (module M00023, complete in this genome):
Step 1: Chorismate <=> Anthranilate. Chorismate + Ammonia <=> Anthranilate + Pyruvate + H2O (R00985, EC 4.1.3.27). Catalysed by anthranilate synthase component I: trpE (HNE_1790); anthranilate synthase component II: trpG (HNE_1789). Alternatively: Chorismate + L-Glutamine <=> Anthranilate + Pyruvate + L-Glutamate (R00986, EC 4.1.3.27). Catalysed by anthranilate synthase component I: trpE; anthranilate synthase component II: trpG.
Step 2: Anthranilate <=> N-(5-Phospho-D-ribosyl)anthranilate. N-(5-Phospho-D-ribosyl)anthranilate + Diphosphate <=> Anthranilate + 5-Phospho-alpha-D-ribose 1-diphosphate (R01073, EC 2.4.2.18). Catalysed by anthranilate phosphoribosyltransferase: trpD (HNE_1788).
Step 3: N-(5-Phospho-D-ribosyl)anthranilate <=> 1-(2-Carboxyphenylamino)-1-deoxy-D-ribulose 5-phosphate (R03509, EC 5.3.1.24). Catalysed by phosphoribosylanthranilate isomerase: trpF (HNE_3477).
Step 4: 1-(2-Carboxyphenylamino)-1-deoxy-D-ribulose 5-phosphate <=> Indoleglycerol phosphate. 1-(2-Carboxyphenylamino)-1-deoxy-D-ribulose 5-phosphate <=> Indoleglycerol phosphate + CO2 + H2O (R03508, EC 4.1.1.48). Catalysed by indole-3-glycerol phosphate synthase: trpC (HNE_1787).
Step 5: Indoleglycerol phosphate <=> L-Tryptophan. L-Serine + Indoleglycerol phosphate <=> L-Tryptophan + D-Glyceraldehyde 3-phosphate + H2O (R02722, EC 4.2.1.20). Catalysed by tryptophan synthase alpha chain: trpA (HNE_3474); tryptophan synthase beta chain: trpB (HNE_3476).

Glyoxylate cycle (module M00012, complete in this genome):
Step 1: Acetyl-CoA + Oxaloacetate <=> Citrate. Citrate + CoA <=> Acetyl-CoA + H2O + Oxaloacetate (R00351, EC 2.3.3.1). Catalysed by citrate synthase: gltA (HNE_1782), HNE_3453, HNE_3454.
Step 2: Citrate <=> cis-Aconitate. Citrate <=> cis-Aconitate + H2O (R01325, EC 4.2.1.3). Catalysed by aconitate hydratase A / 2-methylisocitrate dehydratase: acnA (HNE_3514).
Step 3: cis-Aconitate <=> Isocitrate. Isocitrate <=> cis-Aconitate + H2O (R01900, EC 4.2.1.3). Catalysed by aconitate hydratase A / 2-methylisocitrate dehydratase: acnA.
Step 4: Isocitrate <=> Glyoxylate. Isocitrate <=> Succinate + Glyoxylate (R00479, EC 4.1.3.1). Catalysed by isocitrate/methylisocitrate lyase: aceA (HNE_1239).
Step 5: Acetyl-CoA + Glyoxylate <=> (S)-Malate. (S)-Malate + CoA <=> Acetyl-CoA + H2O + Glyoxylate (R00472, EC 2.3.3.9). Catalysed by malate synthase: aceB (HNE_1238).
Step 6: (S)-Malate <=> Oxaloacetate. (S)-Malate + NAD+ <=> Oxaloacetate + NADH + H+ (R00342, EC 1.1.1.37). Catalysed by malate dehydrogenase: mdh (HNE_3218).

Threonine biosynthesis, aspartate => homoserine => threonine (module M00018, complete in this genome):
Step 1: L-Aspartate <=> 4-Phospho-L-aspartate. ATP + L-Aspartate <=> ADP + 4-Phospho-L-aspartate (R00480, EC 2.7.2.4). Catalysed by aspartate kinase: HNE_0618, HNE_1643.
Step 2: 4-Phospho-L-aspartate <=> L-Aspartate 4-semialdehyde. L-Aspartate 4-semialdehyde + Orthophosphate + NADP+ <=> 4-Phospho-L-aspartate + NADPH + H+ (R02291, EC 1.2.1.11). Catalysed by aspartate-semialdehyde dehydrogenase: asd (HNE_0061).
Step 3: L-Aspartate 4-semialdehyde <=> L-Homoserine. L-Homoserine + NAD+ <=> L-Aspartate 4-semialdehyde + NADH + H+ (R01773, EC 1.1.1.3). Catalysed by homoserine dehydrogenase: hom (HNE_2310). Alternatively: L-Homoserine + NADP+ <=> L-Aspartate 4-semialdehyde + NADPH + H+ (R01775, EC 1.1.1.3). Catalysed by homoserine dehydrogenase: hom.
Step 4: L-Homoserine <=> O-Phospho-L-homoserine. ATP + L-Homoserine <=> ADP + O-Phospho-L-homoserine (R01771, EC 2.7.1.39). Catalysed by homoserine kinase type II: thrB (HNE_0947).
Step 5: O-Phospho-L-homoserine <=> L-Threonine. O-Phospho-L-homoserine + H2O <=> L-Threonine + Orthophosphate (R01466, EC 4.2.3.1). Catalysed by threonine synthase: thrC (HNE_1045).

Leucine biosynthesis, 2-oxoisovalerate => 2-oxoisocaproate (module M00432, complete in this genome):
Step 1: 3-Methyl-2-oxobutanoic acid + Acetyl-CoA <=> alpha-Isopropylmalate. alpha-Isopropylmalate + CoA <=> Acetyl-CoA + 3-Methyl-2-oxobutanoic acid + H2O (R01213, EC 2.3.3.13). Catalysed by 2-isopropylmalate synthase: leuA (HNE_0440).
Step 2: alpha-Isopropylmalate <=> (2R,3S)-3-Isopropylmalate. alpha-Isopropylmalate <=> 2-Isopropylmaleate + H2O (R03968, EC 4.2.1.33). Catalysed by 3-isopropylmalate/(R)-2-methylmalate dehydratase large subunit: leuC1 (HNE_0047), HNE_1077, leuC2 (HNE_1477); 3-isopropylmalate/(R)-2-methylmalate dehydratase small subunit: leuD1 (HNE_0052), leuD2 (HNE_1078), leuD (HNE_1476). Then: (2R,3S)-3-Isopropylmalate <=> 2-Isopropylmaleate + H2O (R04001, EC 4.2.1.33). Catalysed by 3-isopropylmalate/(R)-2-methylmalate dehydratase large subunit: leuC1, HNE_1077, leuC2; 3-isopropylmalate/(R)-2-methylmalate dehydratase small subunit: leuD1, leuD2, leuD.
Step 3: (2R,3S)-3-Isopropylmalate => 4-Methyl-2-oxopentanoate. (2R,3S)-3-Isopropylmalate + NAD+ <=> (2S)-2-Isopropyl-3-oxosuccinate + NADH + H+ (R04426, EC 1.1.1.85). Catalysed by 3-isopropylmalate dehydrogenase: leuB (HNE_0056). Then: 4-Methyl-2-oxopentanoate + CO2 <=> (2S)-2-Isopropyl-3-oxosuccinate (R01652). Non-enzymatic.

dTDP-L-Rha biosynthesis, Glc-1P => dTDP-L-Rha (module M00793, complete in this genome):
Step 1: D-Glucose 1-phosphate <=> dTDP-glucose. dTTP + D-Glucose 1-phosphate <=> Diphosphate + dTDP-glucose (R02328, EC 2.7.7.24). Catalysed by glucose-1-phosphate thymidylyltransferase: rfbA (HNE_0789).
Step 2: dTDP-glucose <=> dTDP-4-oxo-6-deoxy-D-glucose. dTDP-glucose <=> dTDP-4-oxo-6-deoxy-D-glucose + H2O (R06513, EC 4.2.1.46). Catalysed by dTDP-glucose 4,6-dehydratase: rfbB (HNE_0790).
Step 3: dTDP-4-oxo-6-deoxy-D-glucose <=> dTDP-4-dehydro-beta-L-rhamnose (R06514, EC 5.1.3.13). Catalysed by dTDP-4-dehydrorhamnose 3,5-epimerase: rfbC (HNE_0779), HNE_0791.
Step 4: dTDP-4-dehydro-beta-L-rhamnose <=> dTDP-L-rhamnose. dTDP-L-rhamnose + NADP+ <=> dTDP-4-dehydro-beta-L-rhamnose + NADPH + H+ (R02777, EC 1.1.1.133). Catalysed by dTDP-4-dehydrorhamnose reductase: rfbD (HNE_0780).

Cysteine biosynthesis, serine => cysteine (module M00021, complete in this genome):
Step 1: L-Serine <=> O-Acetyl-L-serine. L-Serine + Acetyl-CoA <=> O-Acetyl-L-serine + CoA (R00586, EC 2.3.1.30). Catalysed by serine O-acetyltransferase: cysE (HNE_1850).
Step 2: O-Acetyl-L-serine + Hydrogen sulfide <=> L-Cysteine. O-Acetyl-L-serine + Hydrogen sulfide <=> L-Cysteine + Acetate (R00897, EC 2.5.1.47). Catalysed by cysteine synthase: cysK (HNE_0049), HNE_0181, HNE_1420.

Histidine biosynthesis, PRPP => histidine (module M00026, partly present):
Step 1: 5-Phospho-alpha-D-ribose 1-diphosphate <=> 1-(5-Phospho-D-ribosyl)-ATP. 1-(5-Phospho-D-ribosyl)-ATP + Diphosphate <=> ATP + 5-Phospho-alpha-D-ribose 1-diphosphate (R01071, EC 2.4.2.17). Catalysed by ATP phosphoribosyltransferase: hisG (HNE_0579); ATP phosphoribosyltransferase regulatory subunit: HNE_0578.
Step 2: 1-(5-Phospho-D-ribosyl)-ATP <=> Phosphoribosyl-AMP. 1-(5-Phospho-D-ribosyl)-ATP + H2O <=> Phosphoribosyl-AMP + Diphosphate (R04035, EC 3.6.1.31). Catalysed by phosphoribosyl-ATP pyrophosphohydrolase: hisE (HNE_0064).
Step 3: Phosphoribosyl-AMP <=> 5-(5-Phospho-D-ribosylaminoformimino)-1-(5-phosphoribosyl)-imidazole-4-carboxamide. Phosphoribosyl-AMP + H2O <=> 5-(5-Phospho-D-ribosylaminoformimino)-1-(5-phosphoribosyl)-imidazole-4-carboxamide (R04037, EC 3.5.4.19). Catalysed by phosphoribosyl-AMP cyclohydrolase: HNE_3376.
Step 4: 5-(5-Phospho-D-ribosylaminoformimino)-1-(5-phosphoribosyl)-imidazole-4-carboxamide <=> N-(5'-Phospho-D-1'-ribulosylformimino)-5-amino-1-(5''-phospho-D-ribosyl)-4-imidazolecarboxamide (R04640, EC 5.3.1.16). Catalysed by phosphoribosylformimino-5-aminoimidazole carboxamide ribotide isomerase: hisA (HNE_0070).
Step 5: N-(5'-Phospho-D-1'-ribulosylformimino)-5-amino-1-(5''-phospho-D-ribosyl)-4-imidazolecarboxamide <=> D-erythro-1-(Imidazol-4-yl)glycerol 3-phosphate. N-(5'-Phospho-D-1'-ribulosylformimino)-5-amino-1-(5''-phospho-D-ribosyl)-4-imidazolecarboxamide + L-Glutamine <=> D-erythro-1-(Imidazol-4-yl)glycerol 3-phosphate + 1-(5'-Phosphoribosyl)-5-amino-4-imidazolecarboxamide + L-Glutamate (R04558, EC 4.3.2.10). Catalysed by imidazole glycerol-phosphate synthase subunit HisF: hisF (HNE_0066); imidazole glycerol-phosphate synthase subunit HisH: hisH (HNE_0071).
Step 6: D-erythro-1-(Imidazol-4-yl)glycerol 3-phosphate <=> 3-(Imidazol-4-yl)-2-oxopropyl phosphate. D-erythro-1-(Imidazol-4-yl)glycerol 3-phosphate <=> 3-(Imidazol-4-yl)-2-oxopropyl phosphate + H2O (R03457, EC 4.2.1.19). Catalysed by imidazoleglycerol-phosphate dehydratase: hisB (HNE_0073).
Step 7: 3-(Imidazol-4-yl)-2-oxopropyl phosphate <=> L-Histidinol phosphate. L-Histidinol phosphate + 2-Oxoglutarate <=> 3-(Imidazol-4-yl)-2-oxopropyl phosphate + L-Glutamate (R03243, EC 2.6.1.9). Catalysed by histidinol-phosphate aminotransferase: HNE_0095, hisC (HNE_1125), HNE_2357.
Step 8: L-Histidinol phosphate <=> L-Histidinol. Reaction R03013. No gene is listed for this step.
Step 9: L-Histidinol <=> L-Histidinal. L-Histidinol + NAD+ <=> L-Histidinal + NADH + H+ (R03012, EC 1.1.1.23). Catalysed by histidinol dehydrogenase: hisD (HNE_1346).
Step 10: L-Histidinal <=> L-Histidine. L-Histidinal + H2O + NAD+ <=> L-Histidine + NADH + H+ (R01163, EC 1.1.1.23). Catalysed by histidinol dehydrogenase: hisD.

Heme biosynthesis, plants and bacteria, glutamate => heme (module M00121, partly present):
Step 1: L-Glutamate <=> L-Glutamyl-tRNA(Glu). tRNA(Glu) + L-Glutamate + ATP <=> L-Glutamyl-tRNA(Glu) + Diphosphate + AMP (R05578, EC 6.1.1.17). Catalysed by glutamyl-tRNA synthetase: gltX1 (HNE_1783), gltX2 (HNE_2579).
Step 2: L-Glutamyl-tRNA(Glu) <=> (S)-4-Amino-5-oxopentanoate. Reaction R04109. No gene is listed for this step.
Step 3: (S)-4-Amino-5-oxopentanoate <=> 5-Aminolevulinate. 5-Aminolevulinate <=> (S)-4-Amino-5-oxopentanoate (R02272, EC 5.4.3.8). Catalysed by glutamate-1-semialdehyde 2,1-aminomutase: hemL (HNE_2418).
Step 4: 5-Aminolevulinate <=> Porphobilinogen. 2 5-Aminolevulinate <=> Porphobilinogen + 2 H2O (R00036, EC 4.2.1.24). Catalysed by porphobilinogen synthase: hemB (HNE_0898).
Step 5: Porphobilinogen <=> Hydroxymethylbilane. 4 Porphobilinogen + H2O <=> Hydroxymethylbilane + 4 Ammonia (R00084, EC 2.5.1.61). Catalysed by hydroxymethylbilane synthase: hemC (HNE_3227).
Step 6: Hydroxymethylbilane <=> Uroporphyrinogen III. Hydroxymethylbilane <=> Uroporphyrinogen III + H2O (R03165, EC 4.2.1.75). Catalysed by uroporphyrinogen-III synthase: hemD (HNE_3228).
Step 7: Uroporphyrinogen III <=> Coproporphyrinogen III. Uroporphyrinogen III <=> Coproporphyrinogen III + 4 CO2 (R03197, EC 4.1.1.37). Catalysed by uroporphyrinogen decarboxylase: hemE (HNE_3568).
Step 8: Coproporphyrinogen III <=> Protoporphyrinogen IX. Coproporphyrinogen III + Oxygen <=> Protoporphyrinogen IX + 2 CO2 + 2 H2O (R03220, EC 1.3.3.3). Catalysed by coproporphyrinogen III oxidase: hemF (HNE_0349). Alternatively: Coproporphyrinogen III + 2 S-Adenosyl-L-methionine <=> Protoporphyrinogen IX + 2 CO2 + 2 L-Methionine + 2 5'-Deoxyadenosine (R06895, EC 1.3.98.3). Catalysed by oxygen-independent coproporphyrinogen III oxidase: hemN (HNE_0554).
Step 9: Protoporphyrinogen IX => Protoporphyrin. Protoporphyrinogen IX + 3 Acceptor <=> Protoporphyrin + 3 Reduced acceptor (R12605, EC 1.3.99.-). Catalysed by protoporphyrinogen IX oxidase: HNE_3566.
Step 10: Protoporphyrin <=> Heme. Protoporphyrin + Fe2+ <=> Heme + 2 H+ (R00310, EC 4.98.1.1). Catalysed by protoporphyrin/coproporphyrin ferrochelatase: hemH (HNE_3567).

Riboflavin biosynthesis, plants and bacteria, GTP => riboflavin/FMN/FAD (module M00125, partly present):
Step 1: GTP <=> 2,5-Diamino-6-(5-phospho-D-ribosylamino)pyrimidin-4(3H)-one. GTP + 4 H2O <=> Formate + 2,5-Diamino-6-(5-phospho-D-ribosylamino)pyrimidin-4(3H)-one + 2 Orthophosphate (R00425, EC 3.5.4.25). Catalysed by 3,4-dihydroxy 2-butanone 4-phosphate synthase / GTP cyclohydrolase II: ribAB (HNE_2056).
Step 2: 2,5-Diamino-6-(5-phospho-D-ribosylamino)pyrimidin-4(3H)-one <=> 5-Amino-6-(5'-phosphoribosylamino)uracil. 2,5-Diamino-6-(5-phospho-D-ribosylamino)pyrimidin-4(3H)-one + H2O <=> 5-Amino-6-(5'-phosphoribosylamino)uracil + Ammonia (R03459, EC 3.5.4.26). Catalysed by diaminohydroxyphosphoribosylaminopyrimidine deaminase / 5-amino-6-(5-phosphoribosylamino)uracil reductase: HNE_2058.
Step 3: 5-Amino-6-(5'-phosphoribosylamino)uracil <=> 5-Amino-6-(5'-phospho-D-ribitylamino)uracil. 5-Amino-6-(5'-phospho-D-ribitylamino)uracil + NADP+ <=> 5-Amino-6-(5'-phosphoribosylamino)uracil + NADPH + H+ (R03458, EC 1.1.1.193). Catalysed by diaminohydroxyphosphoribosylaminopyrimidine deaminase / 5-amino-6-(5-phosphoribosylamino)uracil reductase: HNE_2058.
Step 4: 5-Amino-6-(5'-phospho-D-ribitylamino)uracil <=> 5-Amino-6-(1-D-ribitylamino)uracil. Reaction R07280. No gene is listed for this step.
Step 5: New starting compound: D-Ribulose 5-phosphate <=> L-3,4-Dihydroxybutan-2-one 4-phosphate. D-Ribulose 5-phosphate <=> L-3,4-Dihydroxybutan-2-one 4-phosphate + Formate (R07281, EC 4.1.99.12). Catalysed by 3,4-dihydroxy 2-butanone 4-phosphate synthase / GTP cyclohydrolase II: ribAB.
Step 6: 5-Amino-6-(1-D-ribitylamino)uracil + L-3,4-Dihydroxybutan-2-one 4-phosphate <=> 6,7-Dimethyl-8-(D-ribityl)lumazine. 5-Amino-6-(1-D-ribitylamino)uracil + L-3,4-Dihydroxybutan-2-one 4-phosphate <=> 6,7-Dimethyl-8-(D-ribityl)lumazine + 2 H2O + Orthophosphate (R04457, EC 2.5.1.78). Catalysed by 6,7-dimethyl-8-ribityllumazine synthase: ribH (HNE_2055).
Step 7: 6,7-Dimethyl-8-(D-ribityl)lumazine <=> Riboflavin. 2 6,7-Dimethyl-8-(D-ribityl)lumazine <=> Riboflavin + 5-Amino-6-(1-D-ribitylamino)uracil (R00066, EC 2.5.1.9). Catalysed by riboflavin synthase: ribE (HNE_2057).
Step 8: Riboflavin <=> FMN. ATP + Riboflavin <=> ADP + FMN (R00549, EC 2.7.1.26). Catalysed by riboflavin kinase / FMN adenylyltransferase: ribF (HNE_0844).
Step 9: FMN <=> FAD. ATP + FMN <=> Diphosphate + FAD (R00161, EC 2.7.7.2). Catalysed by riboflavin kinase / FMN adenylyltransferase: ribF.

C5 isoprenoid biosynthesis, non-mevalonate pathway (module M00096, partly present):
Step 1: D-Glyceraldehyde 3-phosphate + Pyruvate <=> 1-Deoxy-D-xylulose 5-phosphate. Pyruvate + D-Glyceraldehyde 3-phosphate <=> 1-Deoxy-D-xylulose 5-phosphate + CO2 (R05636, EC 2.2.1.7). Catalysed by 1-deoxy-D-xylulose-5-phosphate synthase: dxs (HNE_1838).
Step 2: 1-Deoxy-D-xylulose 5-phosphate <=> 2-C-Methyl-D-erythritol 4-phosphate. 2-C-Methyl-D-erythritol 4-phosphate + NADP+ <=> 1-Deoxy-D-xylulose 5-phosphate + NADPH + H+ (R05688, EC 1.1.1.267). Catalysed by 1-deoxy-D-xylulose-5-phosphate reductoisomerase: dxr (HNE_1774).
Step 3: 2-C-Methyl-D-erythritol 4-phosphate <=> 4-(Cytidine 5'-diphospho)-2-C-methyl-D-erythritol. 2-C-Methyl-D-erythritol 4-phosphate + CTP <=> 4-(Cytidine 5'-diphospho)-2-C-methyl-D-erythritol + Diphosphate (R05633, EC 2.7.7.60). Catalysed by 2-C-methyl-D-erythritol 4-phosphate cytidylyltransferase / 2-C-methyl-D-erythritol 2,4-cyclodiphosphate synthase: ispDF (HNE_2014).
Step 4: 4-(Cytidine 5'-diphospho)-2-C-methyl-D-erythritol <=> 2-Phospho-4-(cytidine 5'-diphospho)-2-C-methyl-D-erythritol. 4-(Cytidine 5'-diphospho)-2-C-methyl-D-erythritol + ATP <=> 2-Phospho-4-(cytidine 5'-diphospho)-2-C-methyl-D-erythritol + ADP (R05634, EC 2.7.1.148). Catalysed by 4-diphosphocytidyl-2-C-methyl-D-erythritol kinase: ispE (HNE_0676).
Step 5: 2-Phospho-4-(cytidine 5'-diphospho)-2-C-methyl-D-erythritol <=> 2-C-Methyl-D-erythritol 2,4-cyclodiphosphate. 2-Phospho-4-(cytidine 5'-diphospho)-2-C-methyl-D-erythritol <=> 2-C-Methyl-D-erythritol 2,4-cyclodiphosphate + CMP (R05637, EC 4.6.1.12). Catalysed by 2-C-methyl-D-erythritol 4-phosphate cytidylyltransferase / 2-C-methyl-D-erythritol 2,4-cyclodiphosphate synthase: ispDF.
Step 6: 2-C-Methyl-D-erythritol 2,4-cyclodiphosphate <=> 1-Hydroxy-2-methyl-2-butenyl 4-diphosphate. 2-C-Methyl-D-erythritol 2,4-cyclodiphosphate + 2 Reduced ferredoxin <=> 1-Hydroxy-2-methyl-2-butenyl 4-diphosphate + H2O + 2 Oxidized ferredoxin (R08689, EC 1.17.7.1). Catalysed by (E)-4-hydroxy-3-methylbut-2-enyl-diphosphate synthase: ispG (HNE_0621). Alternatively: 1-Hydroxy-2-methyl-2-butenyl 4-diphosphate + H2O + Oxidized flavodoxin <=> 2-C-Methyl-D-erythritol 2,4-cyclodiphosphate + Reduced flavodoxin (R10859, EC 1.17.7.3). Catalysed by (E)-4-hydroxy-3-methylbut-2-enyl-diphosphate synthase: ispG.
Step 7: 1-Hydroxy-2-methyl-2-butenyl 4-diphosphate <=> Isopentenyl diphosphate. 1-Hydroxy-2-methyl-2-butenyl 4-diphosphate + 2 Reduced ferredoxin + 2 H+ <=> Isopentenyl diphosphate + 2 Oxidized ferredoxin + H2O (R05884, EC 1.17.7.4). Catalysed by 4-hydroxy-3-methylbut-2-en-1-yl diphosphate reductase: ispH (HNE_2713).
Step 8: Isopentenyl diphosphate <=> Dimethylallyl diphosphate. Reaction R01123. No gene is listed for this step.

Lysine biosynthesis, DAP aminotransferase pathway, aspartate => lysine (module M00527, partly present):
Step 1: L-Aspartate <=> 4-Phospho-L-aspartate. Reaction R00480 (HNE_0618, HNE_1643), as in step 1 of module M00018.
Step 2: 4-Phospho-L-aspartate <=> L-Aspartate 4-semialdehyde. Reaction R02291 (asd), as in step 2 of module M00018.
Step 3: L-Aspartate 4-semialdehyde <=> (2S,4S)-4-Hydroxy-2,3,4,5-tetrahydrodipicolinate. L-Aspartate 4-semialdehyde + Pyruvate <=> (2S,4S)-4-Hydroxy-2,3,4,5-tetrahydrodipicolinate + H2O (R10147, EC 4.3.3.7). Catalysed by 4-hydroxy-tetrahydrodipicolinate synthase: dapA (HNE_2800).
Step 4: (2S,4S)-4-Hydroxy-2,3,4,5-tetrahydrodipicolinate <=> 2,3,4,5-Tetrahydrodipicolinate. 2,3,4,5-Tetrahydrodipicolinate + NAD+ + H2O <=> (2S,4S)-4-Hydroxy-2,3,4,5-tetrahydrodipicolinate + NADH + H+ (R04198, EC 1.17.1.8). Catalysed by 4-hydroxy-tetrahydrodipicolinate reductase: dapB (HNE_0437). Alternatively: 2,3,4,5-Tetrahydrodipicolinate + NADP+ + H2O <=> (2S,4S)-4-Hydroxy-2,3,4,5-tetrahydrodipicolinate + NADPH + H+ (R04199, EC 1.17.1.8). Catalysed by 4-hydroxy-tetrahydrodipicolinate reductase: dapB.
Step 5: 2,3,4,5-Tetrahydrodipicolinate <=> LL-2,6-Diaminoheptanedioate. Reaction R07613. No gene is listed for this step.
Step 6: LL-2,6-Diaminoheptanedioate <=> meso-2,6-Diaminoheptanedioate (R02735, EC 5.1.1.7). Catalysed by diaminopimelate epimerase: dapF (HNE_3529).
Step 7: meso-2,6-Diaminoheptanedioate <=> L-Lysine. meso-2,6-Diaminoheptanedioate <=> L-Lysine + CO2 (R00451, EC 4.1.1.20). Catalysed by diaminopimelate decarboxylase: lysA (HNE_3463).

Siroheme biosynthesis, glutamyl-tRNA => siroheme (module M00846, partly present):
Step 1: L-Glutamyl-tRNA(Glu) <=> (S)-4-Amino-5-oxopentanoate. Reaction R04109. No gene is listed for this step.
Step 2: (S)-4-Amino-5-oxopentanoate <=> 5-Aminolevulinate. Reaction R02272 (hemL), as in step 3 of module M00121.
Step 3: 5-Aminolevulinate <=> Porphobilinogen. Reaction R00036 (hemB), as in step 4 of module M00121.
Step 4: Porphobilinogen <=> Hydroxymethylbilane. Reaction R00084 (hemC), as in step 5 of module M00121.
Step 5: Hydroxymethylbilane <=> Uroporphyrinogen III. Reaction R03165 (hemD), as in step 6 of module M00121.
Step 6: Uroporphyrinogen III <=> Precorrin 2. 2 S-Adenosyl-L-methionine + Uroporphyrinogen III <=> 2 S-Adenosyl-L-homocysteine + Precorrin 2 (R03194, EC 2.1.1.107). Catalysed by uroporphyrin-III C-methyltransferase / precorrin-2 dehydrogenase / sirohydrochlorin ferrochelatase: cysG (HNE_0322); uroporphyrin-III C-methyltransferase: cobA (HNE_2230).
Step 7: Precorrin 2 <=> Sirohydrochlorin. Precorrin 2 + NAD+ <=> Sirohydrochlorin + NADH + H+ (R03947, EC 1.3.1.76). Catalysed by uroporphyrin-III C-methyltransferase / precorrin-2 dehydrogenase / sirohydrochlorin ferrochelatase: cysG.
Step 8: Sirohydrochlorin <=> Siroheme. Siroheme + 2 H+ <=> Fe2+ + Sirohydrochlorin (R02864, EC 4.99.1.4). Catalysed by uroporphyrin-III C-methyltransferase / precorrin-2 dehydrogenase / sirohydrochlorin ferrochelatase: cysG.

Ubiquinone biosynthesis, prokaryotes, chorismate (+ polyprenyl-PP) => ubiquinol (module M00117, partly present):
Step 1: Chorismate <=> 4-Hydroxybenzoate. Reaction R01302. No gene is listed for this step.
Step 2: 4-Hydroxybenzoate + all-trans-Polyprenyl diphosphate <=> 4-Hydroxy-3-polyprenylbenzoate. all-trans-Polyprenyl diphosphate + 4-Hydroxybenzoate <=> 4-Hydroxy-3-polyprenylbenzoate + Diphosphate (R05000, EC 2.5.1.39). Catalysed by 4-hydroxybenzoate polyprenyltransferase: ubiA (HNE_1368).
Step 3: 4-Hydroxy-3-polyprenylbenzoate <=> 2-Polyprenylphenol. Reaction R04985. No gene is listed for this step.
Step 4: 2-Polyprenylphenol <=> 2-Polyprenyl-6-hydroxyphenol. Reaction R08768. No gene is listed for this step.
Step 5: 2-Polyprenyl-6-hydroxyphenol <=> 2-Polyprenyl-6-methoxyphenol. 2-Polyprenyl-6-hydroxyphenol + S-Adenosyl-L-methionine <=> 2-Polyprenyl-6-methoxyphenol + S-Adenosyl-L-homocysteine (R08769, EC 2.1.1.222). Catalysed by 2-polyprenyl-6-hydroxyphenyl methylase / 3-demethylubiquinone-9 3-methyltransferase: ubiG (HNE_0617).
Step 6: 2-Polyprenyl-6-methoxyphenol <=> 2-Methoxy-6-all-trans-polyprenyl-1,4-benzoquinol. 2-Polyprenyl-6-methoxyphenol + Oxygen <=> 2-Methoxy-6-all-trans-polyprenyl-1,4-benzoquinol + H2O (R12658, EC 1.14.13.-). Catalysed by 2-octaprenyl-6-methoxyphenol hydroxylase: ubiF (HNE_3543).
Step 7: 2-Methoxy-6-all-trans-polyprenyl-1,4-benzoquinol <=> 5-Methoxy-2-methyl-3-(all-trans-polyprenyl)benzene-1,4-diol. S-Adenosyl-L-methionine + 2-Methoxy-6-all-trans-polyprenyl-1,4-benzoquinol <=> S-Adenosyl-L-homocysteine + 5-Methoxy-2-methyl-3-(all-trans-polyprenyl)benzene-1,4-diol (R09737, EC 2.1.1.201). Catalysed by demethylmenaquinone methyltransferase / 2-methoxy-6-polyprenyl-1,4-benzoquinol methylase: ubiE (HNE_3273).
Step 8: 5-Methoxy-2-methyl-3-(all-trans-polyprenyl)benzene-1,4-diol <=> 3-Demethylubiquinol. Reaction R12067. No gene is listed for this step.
Step 9: 3-Demethylubiquinol <=> Ubiquinol. S-Adenosyl-L-methionine + 3-Demethylubiquinol <=> S-Adenosyl-L-homocysteine + Ubiquinol (R12657, EC 2.1.1.64). Catalysed by 2-polyprenyl-6-hydroxyphenyl methylase / 3-demethylubiquinone-9 3-methyltransferase: ubiG.

Ornithine-ammonia cycle (module M00978, partly present):
Step 1: Ammonia <=> L-Glutamine. ATP + L-Glutamate + Ammonia <=> ADP + Orthophosphate + L-Glutamine (R00253, EC 6.3.1.2). Catalysed by glutamine synthetase: glnA (HNE_2084).
Step 2: L-Glutamine <=> Carbamoyl phosphate. 2 ATP + L-Glutamine + HCO3- + H2O <=> 2 ADP + Orthophosphate + L-Glutamate + Carbamoyl phosphate (R00575, EC 6.3.5.5). Catalysed by carbamoyl-phosphate synthase large subunit: carB (HNE_0644); carbamoyl-phosphate synthase small subunit: carA (HNE_2892).
Step 3: Carbamoyl phosphate <=> L-Citrulline. Carbamoyl phosphate + L-Ornithine <=> Orthophosphate + L-Citrulline (R01398, EC 2.1.3.3). Catalysed by ornithine carbamoyltransferase: argF (HNE_0592).
Step 4: L-Citrulline <=> N-(L-Arginino)succinate. ATP + L-Citrulline + L-Aspartate <=> AMP + Diphosphate + N-(L-Arginino)succinate (R01954, EC 6.3.4.5). Catalysed by argininosuccinate synthase: argG (HNE_3491).
Step 5: N-(L-Arginino)succinate <=> L-Arginine. N-(L-Arginino)succinate <=> Fumarate + L-Arginine (R01086, EC 4.3.2.1). Catalysed by argininosuccinate lyase: argH (HNE_3465).
Step 6: L-Arginine <=> CO2 + Ammonia. Reaction R13308. No gene is listed for this step.

Pantothenate biosynthesis, valine/L-aspartate => pantothenate (module M00119, partly present):
Step 1: L-Valine <=> 3-Methyl-2-oxobutanoic acid. Reaction R01214 (HNE_2367, ilvE, HNE_3205), as in step 5 of module M00019.
Step 2: 3-Methyl-2-oxobutanoic acid <=> 2-Dehydropantoate. 5,10-Methylenetetrahydrofolate + 3-Methyl-2-oxobutanoic acid + H2O <=> Tetrahydrofolate + 2-Dehydropantoate (R01226, EC 2.1.2.11). Catalysed by 3-methyl-2-oxobutanoate hydroxymethyltransferase: panB (HNE_0771).
Step 3: 2-Dehydropantoate <=> (R)-Pantoate. Reaction R02472. No gene is listed for this step.
Step 4: New starting compound: L-Aspartate <=> beta-Alanine. L-Aspartate <=> beta-Alanine + CO2 (R00489, EC 4.1.1.11). Catalysed by aspartate 1-decarboxylase: panD (HNE_1379).
Step 5: (R)-Pantoate + beta-Alanine <=> Pantothenate. ATP + (R)-Pantoate + beta-Alanine <=> AMP + Diphosphate + Pantothenate (R02473, EC 6.3.2.1). Catalysed by pantoate--beta-alanine ligase: panC (HNE_1126).

Phenylalanine biosynthesis, chorismate => phenylpyruvate => phenylalanine (module M00024, partly present):
Step 1: Chorismate <=> Prephenate (R01715, EC 5.4.99.5). Catalysed by chorismate mutase: HNE_0037.
Step 2: Prephenate <=> Phenylpyruvate. Prephenate <=> Phenylpyruvate + H2O + CO2 (R01373, EC 4.2.1.51). Catalysed by prephenate dehydratase: HNE_0659.
Step 3: Phenylpyruvate <=> L-Phenylalanine. L-Phenylalanine + 2-Oxoglutarate <=> Phenylpyruvate + L-Glutamate (R00694, EC 2.6.1.1, 2.6.1.9). Catalysed by aspartate aminotransferase: aatA (HNE_2968); aspartate aminotransferase: HNE_0652; histidinol-phosphate aminotransferase: HNE_0095, hisC, HNE_2357.

C10-C20 isoprenoid biosynthesis, bacteria (module M00364, partly present):
Step 1: Dimethylallyl diphosphate + Isopentenyl diphosphate <=> Geranyl diphosphate. Dimethylallyl diphosphate + Isopentenyl diphosphate <=> Diphosphate + Geranyl diphosphate (R01658, EC 2.5.1.1). Catalysed by farnesyl diphosphate synthase: ispA (HNE_1839).
Step 2: Geranyl diphosphate + Isopentenyl diphosphate <=> trans,trans-Farnesyl diphosphate. Geranyl diphosphate + Isopentenyl diphosphate <=> Diphosphate + trans,trans-Farnesyl diphosphate (R02003, EC 2.5.1.10). Catalysed by farnesyl diphosphate synthase: ispA.
Step 3: trans,trans-Farnesyl diphosphate + Isopentenyl diphosphate <=> Geranylgeranyl diphosphate. Reaction R02061. No gene is listed for this step.

Further reactions:
* 7,9,12-Octaketide intermediate 3 <=> Octaketide bicyclic intermediate. 7,9,12-Octaketide intermediate 3 <=> Octaketide bicyclic intermediate + H2O (R09305, EC 4.-.-.-). Catalysed by cyclase: HNE_3461.
* 3-Oxo-OPC8-CoA <=> OPC6-CoA. OPC6-CoA + Acetyl-CoA <=> CoA + 3-Oxo-OPC8-CoA (R07891, EC 2.3.1.16). Catalysed by acetyl-CoA acyltransferase: HNE_2706, HNE_3133.
* 3-Oxo-OPC6-CoA <=> OPC4-CoA. OPC4-CoA + Acetyl-CoA <=> CoA + 3-Oxo-OPC6-CoA (R07895, EC 2.3.1.16). Catalysed by acetyl-CoA acyltransferase: HNE_2706, HNE_3133.
* 3-Oxo-OPC4-CoA <=> (+)-7-Isojasmonic acid CoA. (+)-7-Isojasmonic acid CoA + Acetyl-CoA <=> CoA + 3-Oxo-OPC4-CoA (R07899, EC 2.3.1.16). Catalysed by acetyl-CoA acyltransferase: HNE_2706, HNE_3133.
* Geranylgeranyl diphosphate <=> Prephytoene diphosphate. 2 Geranylgeranyl diphosphate <=> Diphosphate + Prephytoene diphosphate (R02065, EC 2.5.1.32). Catalysed by 15-cis-phytoene synthase: HNE_0697.
* Prephytoene diphosphate <=> 15-cis-Phytoene. Prephytoene diphosphate <=> Diphosphate + 15-cis-Phytoene (R04218, EC 2.5.1.32). Catalysed by 15-cis-phytoene synthase: HNE_0697.
* Acetyl-CoA <=> Acetoacetyl-CoA. 2 Acetyl-CoA <=> CoA + Acetoacetyl-CoA (R00238, EC 2.3.1.16, 2.3.1.9). Catalysed by acetyl-CoA C-acetyltransferase: HNE_0671, HNE_0758, bktB (HNE_0959), HNE_0984, HNE_2706, HNE_3065, HNE_3133.
* 2-Phosphoglycolate <=> Glycolate. 2-Phosphoglycolate + H2O <=> Glycolate + Orthophosphate (R01334, EC 3.1.3.18). Catalysed by phosphoglycolate phosphatase: gph (HNE_0704), HNE_1003, HNE_2245.
* Hydrogen peroxide <=> Oxygen. 2 Hydrogen peroxide <=> Oxygen + 2 H2O (R00009, EC 1.11.1.6). Catalysed by catalase: katE (HNE_2467).
* Glycine <=> L-Serine. 5,10-Methylenetetrahydrofolate + Glycine + H2O <=> Tetrahydrofolate + L-Serine (R00945, EC 2.1.2.1). Catalysed by glycine hydroxymethyltransferase: glyA (HNE_2060).
* Hydroxypyruvate <=> D-Glycerate. D-Glycerate + NAD+ <=> Hydroxypyruvate + NADH + H+ (R01388, EC 1.1.1.26). Catalysed by glyoxylate reductase: gyaR (HNE_3433).
* D-Glycerate <=> 3-Phospho-D-glycerate. ATP + D-Glycerate <=> ADP + 3-Phospho-D-glycerate (R01514, EC 2.7.1.31). Catalysed by D-glycerate 3-kinase: HNE_2744.
* Glycine <=> Ammonia. Glycine + Tetrahydrofolate + NAD+ <=> 5,10-Methylenetetrahydrofolate + Ammonia + CO2 + NADH + H+ (R01221, EC 1.4.1.27). Catalysed by glycine cleavage system P protein (glycine dehydrogenase) subunit 1: HNE_2721; glycine cleavage system P protein (glycine dehydrogenase) subunit 2: HNE_2722; dihydrolipoyl dehydrogenase: lpdA1 (HNE_1974), lpdA2 (HNE_3262); glycine cleavage system T protein (aminomethyltransferase): gcvT (HNE_2719); glycine cleavage system H protein: gcvH (HNE_2720).
* Demethylmenaquinol <=> Menaquinol. Demethylmenaquinol + S-Adenosyl-L-methionine <=> Menaquinol + S-Adenosyl-L-homocysteine (R09736, EC 2.1.1.163). Catalysed by demethylmenaquinone methyltransferase / 2-methoxy-6-polyprenyl-1,4-benzoquinol methylase: ubiE.
* 3,4-Dihydroxy-L-phenylalanine <=> 4,5-seco-Dopa. 3,4-Dihydroxy-L-phenylalanine + Oxygen <=> 4,5-seco-Dopa (R08836, EC 1.13.11.-). Catalysed by 4,5-DOPA dioxygenase extradiol: HNE_0958.
* D-Fructose 6-phosphate <=> D-Mannose 6-phosphate. D-Mannose 6-phosphate <=> D-Fructose 6-phosphate (R00772, EC 5.3.1.8). Catalysed by mannose-1-phosphate guanylyltransferase / mannose-6-phosphate isomerase: HNE_0775.
* D-Mannose 6-phosphate <=> D-Mannose 1-phosphate (R01818, EC 5.4.2.8). Catalysed by phosphomannomutase / phosphoglucomutase: HNE_3238.
* D-Mannose 1-phosphate <=> GDP-mannose. GTP + D-Mannose 1-phosphate <=> Diphosphate + GDP-mannose (R00885, EC 2.7.7.13). Catalysed by mannose-1-phosphate guanylyltransferase / mannose-6-phosphate isomerase: HNE_0775.
* L-Galactose <=> L-Galactono-1,4-lactone. L-Galactose + NAD+ <=> L-Galactono-1,4-lactone + NADH + H+ (R07675, EC 1.1.1.122). Catalysed by D-threo-aldose 1-dehydrogenase: HNE_2134.
* Glycine <=> 5-Aminolevulinate. Succinyl-CoA + Glycine <=> 5-Aminolevulinate + CoA + CO2 (R00830, EC 2.3.1.37). Catalysed by 5-aminolevulinate synthase: hemA (HNE_2062).
* Anthraniloyl-CoA <=> 2-Methylquinolin-4-ol. Anthraniloyl-CoA + 2 Malonyl-CoA <=> 2-Methylquinolin-4-ol + 3 CO2 + 3 CoA (R12049, EC 2.3.1.-). Catalysed by acyl carrier protein: acpP1 (HNE_1591), acpP3 (HNE_2157).
* Indoleglycerol phosphate <=> Indole. Indoleglycerol phosphate <=> Indole + D-Glyceraldehyde 3-phosphate (R02340, EC 4.2.1.20). Catalysed by tryptophan synthase alpha chain: trpA; tryptophan synthase beta chain: trpB.
* L-Methionine <=> S-Adenosyl-L-methionine. Orthophosphate + Diphosphate + S-Adenosyl-L-methionine <=> ATP + L-Methionine + H2O (R00177, EC 2.5.1.6). Catalysed by S-adenosylmethionine synthetase: metK (HNE_0786).
* O-Phospho-L-serine <=> N-[(2S)-2-Amino-2-carboxyethyl]-L-glutamate. O-Phospho-L-serine + L-Glutamate <=> N-[(2S)-2-Amino-2-carboxyethyl]-L-glutamate + Orthophosphate (R11705, EC 2.5.1.140). Catalysed by N-(2-amino-2-carboxyethyl)-L-glutamate synthase: HNE_1409.
* L-Tryptophan <=> Tryptamine. L-Tryptophan <=> Tryptamine + CO2 (R00685, EC 4.1.1.105, 4.1.1.28). Catalysed by aromatic-L-amino-acid/L-tryptophan decarboxylase: HNE_0613.
* L-Arogenate <=> L-Tyrosine. L-Arogenate + NAD+ <=> L-Tyrosine + CO2 + NADH + H+ (R00732, EC 1.3.1.43). Catalysed by cyclohexadieny/prephenate dehydrogenase: HNE_3400.
* L-Arogenate <=> L-Phenylalanine. L-Arogenate <=> L-Phenylalanine + H2O + CO2 (R00691, EC 4.2.1.51). Catalysed by prephenate dehydratase: HNE_0659.
